Pathway: Biosynthesis of siderophore group nonribosomal peptides - Cellvibrio sp. KY-GH-1
KEGG pathway ceg01053
Organism: Cellvibrio sp. KY-GH-1 (Prokaryotes > Bacteria > other Gammaproteobacteria > Cellvibrio)
Projected from a reference pathway through KEGG orthologs, so not all of it need apply to this organism.
Class: Metabolism > Metabolism of terpenoids and polyketides

[Reactions]
* 2,3-Dihydroxybenzoate => Enterochelin. 6 ATP + 3 2,3-Dihydroxybenzoate + 3 L-Serine <=> Enterochelin + 6 AMP + 6 Diphosphate (R07644, EC 6.3.2.14). Catalysed by enterobactin synthetase component D / holo-[acyl-carrier protein] synthase: D0C16_14830.
* Isochorismate => Salicylate. Isochorismate <=> Salicylate + Pyruvate (R06602, EC 4.2.99.21). Catalysed by isochorismate pyruvate lyase: D0C16_13840.
